One subsystem of Path2Models BMID000000142496, a genome-scale metabolic model of Tistrella mobilis (strain KA081020-065): 17 reactions and 15 genes.
The model assigns no subsystems; reactions are grouped by the KEGG pathway of their KEGG reaction, so a group may be only a fragment of its pathway. Arrows are two-way because the pipeline did not curate directions.

1. Maleate cis-trans-isomerase, EC 5.2.1.1
   fumarate(2-) ⇌ maleate(2-)  (intracellular)
   Genes: TMO_a0282 or TMO_a0378
   KEGG R01087

2. L-aspartate:oxygen oxidoreductase, EC 1.4.3.16
   H(+) + hydrogen peroxide + Iminoaspartate ⇌ dioxygen + L-aspartate(1-)  (intracellular)
   Genes: TMO_1902
   KEGG R00481

3. L-aspartate:NADP+ oxidoreductase (deaminating), EC 1.4.1.21
   H(+) + H(+) + Iminoaspartate + NADPH ⇌ L-aspartate(1-) + NADP(+)  (intracellular)
   Genes: TMO_1902
   KEGG R07407

4. L-aspartate:NAD+ oxidoreductase (deaminating), EC 1.4.1.21
   H(+) + H(+) + NADH(2-) + Iminoaspartate ⇌ L-aspartate(1-) + NAD(+)  (intracellular)
   Genes: TMO_1902
   KEGG R07410

5. deamido-NAD+:ammonia ligase (AMP-forming), EC 6.3.1.5, 6.3.5.1
   H(+) + diphosphate(3-) + AMP + NAD(+) ⇌ NH4(+) + ATP + deamido-NAD(2-)  (intracellular)
   Genes: TMO_2299
   KEGG R00189

6. Deamino-NAD+ nucleotidohydrolase, EC 3.6.1.22, 3.6.1.9
   H2O + deamido-NAD(2-) ⇌ 2 H(+) + AMP + nicotinate beta-D-ribonucleotide  (intracellular)
   Genes: TMO_2685
   KEGG R03004

7. Nicotinate-nucleotide:pyrophosphate phosphoribosyltransferase (carboxylating), EC 2.4.2.19
   2 H(+) + 5-phosphoribosyl diphosphate + quinolinate(2-) ⇌ diphosphate(3-) + CO(2) + nicotinate beta-D-ribonucleotide  (intracellular)
   Genes: TMO_1903
   KEGG R03348

8. Nicotinate D-ribonucleotide phosphohydrolase, EC 3.1.3.5
   nicotinate beta-D-ribonucleotide + H2O ⇌ beta-D-ribosylnicotinate + phosphate  (intracellular)
   Genes: TMO_0640 or TMO_1540
   KEGG R03346

9. ATP:nicotinamide-nucleotide adenylyltransferase, EC 2.7.7.1, 2.7.7.18
   H(+) + nicotinate beta-D-ribonucleotide + ATP ⇌ diphosphate(3-) + deamido-NAD(2-)  (intracellular)
   Genes: TMO_2970
   KEGG R03005

10. Deamido-NAD+:L-glutamine amido-ligase (AMP-forming), EC 6.3.1.5, 6.3.5.1
   H2O + ATP + deamido-NAD(2-) + L-glutamine zwitterion ⇌ H(+) + diphosphate(3-) + AMP + NAD(+) + L-glutamate  (intracellular)
   Genes: TMO_2299
   KEGG R00257

11. NAD+ phosphohydrolase, EC 3.6.1.22, 3.6.1.9, 6.5.1.2
   H2O + NAD(+) ⇌ 2 H(+) + AMP + beta-nicotinamide D-ribonucleotide  (intracellular)
   Genes: TMO_2685
   KEGG R00103

12. ATP:nicotinamide-nucleotide adenylyltransferase, EC 2.7.7.1, 2.7.7.18
   H(+) + ATP + beta-nicotinamide D-ribonucleotide ⇌ diphosphate(3-) + NAD(+)  (intracellular)
   Genes: TMO_2970
   KEGG R00137

13. ATP:NAD+ 2'-phosphotransferase, EC 2.7.1.23
   H(+) + NADP(+) + ADP ⇌ ATP + NAD(+)  (intracellular)
   Genes: TMO_1218 or TMO_0827 or TMO_0828 or TMO_0829
   KEGG R00104

14. NADPH:NAD+ oxidoreductase, EC 1.6.1.1, 1.6.1.2
   NADPH + NAD(+) ⇌ NADH(2-) + NADP(+)  (intracellular)
   Genes: TMO_0827 or TMO_0828 or TMO_0829 or TMO_1218
   KEGG R00112

15. Nicotinate D-ribonucleotide:diphosphate phosphoribosyltransferase, EC 2.4.2.11
   H(+) + nicotinate + 5-phosphoribosyl diphosphate ⇌ diphosphate(3-) + nicotinate beta-D-ribonucleotide  (intracellular)
   Genes: TMO_2300
   KEGG R01724

16. Nicotinamide ribonucleotide phosphohydrolase, EC 3.1.3.5
   H2O + beta-nicotinamide D-ribonucleotide ⇌ beta-nicotinamide D-riboside + phosphate  (intracellular)
   Genes: TMO_0640 or TMO_1540
   KEGG R02323

17. glycerone phosphate:iminosuccinate alkyltransferase (cyclizing), EC 2.5.1.72
   Iminoaspartate + glycerone phosphate ⇌ 2 H2O + quinolinate(2-) + phosphate  (intracellular)
   Genes: TMO_1901
   KEGG R04292

Genes: TMO_a0282, TMO_a0378, TMO_2685, TMO_1902, TMO_1901, TMO_1903, TMO_0640, TMO_1540, TMO_2970, TMO_2299, TMO_2300, TMO_1218, TMO_0827, TMO_0828, TMO_0829

Subsystem: Nicotinate and nicotinamide metabolism